Pathway: Fructose and mannose metabolism - Xanthomonas citri pv. fuscans
KEGG pathway xfu00051
Organism: Xanthomonas citri pv. fuscans (Prokaryotes > Bacteria > other Gammaproteobacteria > Xanthomonas)
Genes are placed on KEGG's reference pathway by orthology. The organism may not use every step.
Class: Metabolism > Carbohydrate metabolism

GDP-Man biosynthesis, Fru-6P => GDP-Man (module M01000, complete in this genome)
1. D-Fructose 6-phosphate <=> D-Mannose 6-phosphate. D-Mannose 6-phosphate <=> D-Fructose 6-phosphate (R00772, EC 5.3.1.8). Catalysed by mannose-1-phosphate guanylyltransferase / mannose-6-phosphate isomerase: xanB (XFF4834R_chr34740).
2. D-Mannose 6-phosphate <=> D-Mannose 1-phosphate (R01818, EC 5.4.2.8). Catalysed by phosphomannomutase / phosphoglucomutase: xanA (XFF4834R_chr34730), XFF4834R_chr38000.
3. D-Mannose 1-phosphate => GDP-mannose. GTP + D-Mannose 1-phosphate <=> Diphosphate + GDP-mannose (R00885, EC 2.7.7.13). Catalysed by mannose-1-phosphate guanylyltransferase / mannose-6-phosphate isomerase: xanB.

GDP-6-deoxy-Tal biosynthesis, GDP-Man => GDP-6-deoxy-Tal (module M01019, complete in this genome)
1. GDP-mannose => GDP-4-dehydro-6-deoxy-D-mannose. GDP-mannose <=> GDP-4-dehydro-6-deoxy-D-mannose + H2O (R00888, EC 4.2.1.47). Catalysed by GDPmannose 4,6-dehydratase: gmd (XFF4834R_chr34900).
2. GDP-4-dehydro-6-deoxy-D-mannose => GDP-6-deoxy-D-talose. GDP-6-deoxy-D-talose + NAD+ <=> GDP-4-dehydro-6-deoxy-D-mannose + NADH + H+ (R03396, EC 1.1.1.135). Catalysed by GDP-6-deoxy-D-talose 4-dehydrogenase: rmd (XFF4834R_chr34890). Alternatively: GDP-6-deoxy-D-talose + NADP+ <=> GDP-4-dehydro-6-deoxy-D-mannose + NADPH + H+ (R03398, EC 1.1.1.135). Catalysed by GDP-6-deoxy-D-talose 4-dehydrogenase: rmd.

Further reactions
- D-Fructose => D-Fructose 6-phosphate. ATP + D-Fructose <=> ADP + D-Fructose 6-phosphate (R00760, EC 2.7.1.4). Catalysed by fructokinase: scrK (XFF4834R_chr29560).
- D-Fructose 6-phosphate => D-Fructose 1,6-bisphosphate. ATP + D-Fructose 6-phosphate <=> ADP + D-Fructose 1,6-bisphosphate (R00756, EC 2.7.1.11). Catalysed by ATP-dependent phosphofructokinase / diphosphate-dependent phosphofructokinase: pfkA (XFF4834R_chr12090).
- D-Fructose 1,6-bisphosphate => D-Fructose 6-phosphate. D-Fructose 1,6-bisphosphate + H2O <=> D-Fructose 6-phosphate + Orthophosphate (R00762, EC 3.1.3.11). Catalysed by fructose-1,6-bisphosphatase I: XFF4834R_chr01300.
- D-Fructose 6-phosphate <=> D-Fructose 1,6-bisphosphate. Diphosphate + D-Fructose 6-phosphate <=> Orthophosphate + D-Fructose 1,6-bisphosphate (R00764, EC 2.7.1.90). Catalysed by ATP-dependent phosphofructokinase / diphosphate-dependent phosphofructokinase: pfkA.
- D-Fructose 1,6-bisphosphate <=> D-Glyceraldehyde 3-phosphate. D-Fructose 1,6-bisphosphate <=> Glycerone phosphate + D-Glyceraldehyde 3-phosphate (R01068, EC 4.1.2.13). Catalysed by fructose-bisphosphate aldolase, class I: XFF4834R_chr13050.
- D-Glyceraldehyde 3-phosphate <=> Glycerone phosphate (R01015, EC 5.3.1.1). Catalysed by triosephosphate isomerase (TIM): tpiA (XFF4834R_chr27030).
- D-Fructose 1-phosphate <=> Glycerone phosphate + D-Glyceraldehyde (R02568, EC 4.1.2.13). Catalysed by fructose-bisphosphate aldolase, class I: XFF4834R_chr13050.
- D-Fructose 1-phosphate => D-Fructose 1,6-bisphosphate. ATP + D-Fructose 1-phosphate <=> ADP + D-Fructose 1,6-bisphosphate (R13203, EC 2.7.1.56). Catalysed by 1-phosphofructokinase: fruK (XFF4834R_chr24980).
- D-Fructose => D-Fructose 1-phosphate. Protein N(pi)-phospho-L-histidine + D-Fructose <=> Protein histidine + D-Fructose 1-phosphate (R03232, EC 2.7.1.202). Catalysed by fructose PTS system EIIBC or EIIC component: fruA (XFF4834R_chr24990).
- D-Mannose => D-Mannose 6-phosphate. Protein N(pi)-phospho-L-histidine + D-Mannose <=> Protein histidine + D-Mannose 6-phosphate (R02630, EC 2.7.1.191). Catalysed by mannose PTS system EIIA component: XFF4834R_chr16610.
- 1,4-beta-D-Mannan => D-Mannose. 1,4-beta-D-Mannan + (n-1) H2O <=> n D-Mannose (R01332, EC 3.2.1.78). Catalysed by mannan endo-1,4-beta-mannosidase: XFF4834R_chr19250.
- 2-Dehydro-3-deoxy-L-rhamnonate => 2,4-Diketo-3-deoxy-L-fuconate. 2-Dehydro-3-deoxy-L-rhamnonate + NAD+ <=> 2,4-Diketo-3-deoxy-L-fuconate + NADH + H+ (R11339, EC 1.1.1.401). Catalysed by 2-dehydro-3-deoxy-L-rhamnonate dehydrogenase (NAD+): XFF4834R_chr21390.
- 2,4-Diketo-3-deoxy-L-fuconate => (S)-Lactate. 2,4-Diketo-3-deoxy-L-fuconate + H2O <=> (S)-Lactate + Pyruvate (R10691, EC 3.7.1.26). Catalysed by 2,4-didehydro-3-deoxy-L-rhamnonate hydrolase: XFF4834R_chr40570.
- alpha-D-Glucose <=> D-Fructose (R00878, EC 5.3.1.5). Catalysed by xylose isomerase: xylA1 (XFF4834R_chr27360), xylA2 (XFF4834R_chr41000).
- L-Fuculose 1-phosphate => (S)-Lactaldehyde + Glycerone phosphate. L-Fuculose 1-phosphate <=> Glycerone phosphate + (S)-Lactaldehyde (R02262, EC 4.1.2.17). Catalysed by L-fuculose-phosphate aldolase: XFF4834R_chr41170.
- D-Allose 6-phosphate <=> D-Allulose 6-phosphate (R09030, EC 5.3.1.6). Catalysed by ribose 5-phosphate isomerase B: XFF4834R_chr00830.
- L-Fucose => L-Fucono-1,5-lactone. L-Fucose + NAD+ <=> L-Fucono-1,5-lactone + NADH + H+ (R08926, EC 1.1.1.122). Catalysed by D-threo-aldose 1-dehydrogenase: XFF4834R_chr00940, XFF4834R_chr40540.
- L-Fucono-1,5-lactone => L-Fuconate. L-Fucono-1,5-lactone + H2O <=> L-Fuconate (R10689, EC 3.1.1.120). Catalysed by L-fucono-1,5-lactonase: XFF4834R_chr40550.
- L-Fuconate => 2-Dehydro-3-deoxy-L-fuconate. L-Fuconate <=> 2-Dehydro-3-deoxy-L-fuconate + H2O (R03688, EC 4.2.1.68). Catalysed by L-fuconate dehydratase: XFF4834R_chr40580.
- 2-Dehydro-3-deoxy-L-fuconate => 2,4-Diketo-3-deoxy-L-fuconate. 2-Dehydro-3-deoxy-L-fuconate + NAD+ <=> 2,4-Diketo-3-deoxy-L-fuconate + NADH + H+ (R10690, EC 1.1.1.434). Catalysed by 2-dehydro-3-deoxy-L-fuconate 4-dehydrogenase: ucpA (XFF4834R_chr40560).

Modules complete in this genome
- GDP-Man biosynthesis, Fru-6P => GDP-Man (M01000)
- GDP-6-deoxy-Tal biosynthesis, GDP-Man => GDP-6-deoxy-Tal (M01019)
